Citric acid cycle in Escherichia coli 2 4168
Subsystem of AGORA2 Escherichia coli 2 4168, a genome-scale metabolic model of Escherichia coli 2 4168, version 2.01. It holds 24 reactions and 36 genes.

- Citrate <=> cis-Aconitate + Water in the cytosol. aconitase (half-reaction A, Citrate hydro-lyase) (EC 4.2.1.3), encoded by EC24168_RS05340 or (EC24168_RS00710 and EC24168_RS00710). MetaNetX MNXR443.
- cis-Aconitate + Water <=> Isocitrate in the cytosol. aconitase (half-reaction B, Isocitrate hydro-lyase) (EC 4.2.1.3), encoded by EC24168_RS05340 or (EC24168_RS00710 and EC24168_RS00710). MetaNetX MNXR30609.
- Isocitrate + Nicotinamide adenine dinucleotide => 2-Oxoglutarate + Carbon dioxide + Nicotinamide adenine dinucleotide - reduced in the cytosol. isocitrate dehydrogenase NAD irreversible, no gene assigned.
- 2-Oxoglutarate + proton + Thiamine diphosphate => 3-Carboxy-1-hydroxypropyl-ThPP + Carbon dioxide in the cytosol. 2-oxoglutarate dehydrogenase (EC 1.2.4.2), encoded by 869690.4.3498_13.peg or 869690.4.3820_11.peg or 869690.4.3821_12.peg. MetaNetX MNXR70375.
- 3-Carboxy-1-hydroxypropyl-ThPP + lipoamide <=> S-Succinyldihydrolipoamide + Thiamine diphosphate in the cytosol. 3-Carboxy-1-hydroxypropyl-ThPP:lipoamide (EC 1.2.4.2), encoded by 869690.4.3498_13.peg or 869690.4.3820_11.peg or 869690.4.3821_12.peg. MetaNetX MNXR79613.
- Isocitrate + Nicotinamide adenine dinucleotide phosphate => 2-Oxoglutarate + Carbon dioxide + Nicotinamide adenine dinucleotide phosphate - reduced in the cytosol. Isocitrate Dehydrogenase (NADP) (EC 1.1.1.42), encoded by 869690.4.4296_7.peg.
- Isocitrate => glyoxylate + Succinate in the cytosol. Isocitrate lyase (EC 4.1.3.1), encoded by 869690.4.3003_41.peg. MetaNetX MNXR31733.
- Flavin adenine dinucleotide oxidized + Succinate => Flavin adenine dinucleotide reduced + Fumarate in the cytosol. succinate dehydrogenase, no gene assigned.
- Fumarate + Menaquinol 8 => Menaquinone 8 + Succinate in the cytosol. fumarate reductase (EC 1.3.99.1), encoded by 869690.4.3159_26.peg or 869690.4.3160_24.peg. MetaNetX MNXR26704.
- Menaquinone 8 + Succinate => Fumarate + Menaquinol 8 in the cytosol. succinate dehydrogenase (irreversible) (menaquinone8), encoded by 869690.4.3815_29.peg or 869690.4.3816_33.peg.
- 2-Demethylmenaquinol 8 + Fumarate => 2-Demethylmenaquinone 8 + Succinate in the cytosol. fumarate reductase (EC 1.3.99.1), encoded by 869690.4.3159_26.peg or 869690.4.3160_24.peg. MetaNetX MNXR69006.
- Ubiquinone-8 + Succinate => Fumarate + Ubiquinol-8 in the cytosol. succinate dehydrogenase (irreversible) (EC 1.3.5.2), encoded by 869690.4.3815_29.peg or 869690.4.3816_33.peg. MetaNetX MNXR69008.
- Fumarate + Ubiquinol-8 => Ubiquinone-8 + Succinate in the cytosol. fumarate reductase (EC 1.3.99.1), no gene assigned.
- ATP + Coenzyme A + Succinate <=> ADP + hydrogenphosphate + Succinyl-CoA in the cytosol. succinyl-CoA synthetase (ADP-forming) (EC 6.2.1.5), encoded by 869690.4.3822_21.peg or 869690.4.3823_20.peg. MetaNetX MNXR4958.
- dihydrolipoamide + Succinyl-CoA => S-Succinyldihydrolipoamide + Coenzyme A in the cytosol. succinyl-CoA:enzyme N6-(dihydrolipoyl)lysine S-succinyltransferase, irreversible, encoded by 869690.4.3498_13.peg or 869690.4.3820_11.peg or 869690.4.3821_12.peg.
- Fumarate + Water <=> L-malate in the cytosol. Fumarase (EC 4.2.1.2), encoded by 869690.4.3128_35.peg or 869690.4.3145_36.peg or 869690.4.565_36.peg or 869690.4.566_34.peg. Rhea 12463; KEGG R01082; MetaNetX MNXR99705.
- Flavin adenine dinucleotide oxidized + L-malate => Flavin adenine dinucleotide reduced + Oxaloacetate in the cytosol. (S)-Malate:FAD oxidoreductase, irreversible, encoded by EC24168_RS16295 or WP_000758077.1.
- L-malate + Nicotinamide adenine dinucleotide <=> proton + Nicotinamide adenine dinucleotide - reduced + Oxaloacetate in the cytosol. Malate Dehydrogenase (EC 1.1.1.299, 1.1.1.37), encoded by 869690.4.2249_38.peg. Rhea 21435; KEGG R00342; MetaNetX MNXR101439.
- ITP(3-) + Oxaloacetate => Carbon dioxide + IDP(3-) + Phosphoenolpyruvate in the cytosol. ITP oxaloacetate carboxy lyase adding ITP phosphoenolpyruvate forming, irreversible, encoded by EC24168_RS09345.
- Citrate + Coenzyme A + proton <=> Acetyl-CoA + Water + Oxaloacetate in the cytosol. Oxaloacetate synthase, reversible (EC 2.3.3.1, 2.3.3.3, 4.1.3.7), encoded by 869690.4.3814.peg. MetaNetX MNXR1298.
- ATP + Oxaloacetate => ADP + Carbon dioxide + Phosphoenolpyruvate in the cytosol. phosphoenolpyruvate carboxykinase (EC 4.1.1.49), encoded by EC24168_RS10525.
- L-malate + Nicotinamide adenine dinucleotide => Carbon dioxide + Nicotinamide adenine dinucleotide - reduced + Pyruvate in the cytosol. malic enzyme (NAD) (EC 1.1.1.38), encoded by WP_000433476.1 or EC24168_RS21690. MetaNetX MNXR3470.
- Citrate => Acetate + Oxaloacetate in the cytosol. Citrate Lyase (EC 4.1.3.6), encoded by EC24168_RS04290 or EC24168_RS04295 or EC24168_RS04285. Rhea 10763; KEGG R00362; MetaNetX MNXR96731.
- Flavin adenine dinucleotide reduced + Ubiquinone-8 <=> Flavin adenine dinucleotide oxidized + Ubiquinol-8 in the cytosol. succinate dehyrdogenase (EC 1.3.99.1), encoded by ((EC24168_RS06670 or WP_000775540.1 or EC24168_RS06935 or EC24168_RS03820) and (EC24168_RS06940 or EC24168_RS03815)) or EC24168_RS0223530 or EC24168_RS03825. MetaNetX MNXR84240.